AGORA2 Lactobacillus nov ERR2221384: Starch and sucrose metabolism
Organism: Lactobacillus nov ERR2221384
17 reactions and 10 genes.
Reactions are grouped by the subsystem they have in other AGORA2 strains.

1. 1,4-beta-D-Glucan glucohydrolase (BGLA), EC 3.2.1.21
   cellobiose + H2O => 2 D-glucose  (cytoplasm)
   Genes: ERR2221384.contigs.RAST.CDS.2012 or ERR2221384.contigs.RAST.CDS.491 or ERR2221384.contigs.RAST.CDS.2070
   MetaNetX MNXR6106

2. beta-glucosidase (methyl-alpha-D-glucoside) (MADGBG), EC 3.2.1.21
   H2O + alpha-Methyl-D-glucoside <=> D-glucose + methanol  (cytoplasm)
   Genes: ERR2221384.contigs.RAST.CDS.2070 or ERR2221384.contigs.RAST.CDS.2012 or ERR2221384.contigs.RAST.CDS.491
   MetaNetX MNXR94312

3. beta-glucosidase (MBDGBG), EC 3.2.1.21
   H2O + beta-Methylglucoside <=> D-glucose + methanol  (cytoplasm)
   Genes: ERR2221384.contigs.RAST.CDS.2070 or ERR2221384.contigs.RAST.CDS.491 or ERR2221384.contigs.RAST.CDS.2012
   MetaNetX MNXR94313

4. Maltose phosphorylase (MLTP4), EC 2.4.1.8
   Maltose + phosphate <=> beta D-Glucose 1-phosphate + D-glucose  (cytoplasm)
   Genes: ERR2221384.contigs.RAST.CDS.2470 and ERR2221384.contigs.RAST.CDS.2470
   MetaNetX MNXR93724

5. alpha,alpha-Trehalose:orthophosphate beta-D-glucosyltransferase (TREGLUDR2), EC 2.4.1.64
   phosphate + Trehalose <=> beta D-Glucose 1-phosphate + D-glucose  (cytoplasm)
   Genes: ERR2221384.contigs.RAST.CDS.2470 and ERR2221384.contigs.RAST.CDS.2470
   MetaNetX MNXR93767

6. Maltodextrin glucosidase (dextrin) (DEXTRINASE), EC 3.2.1.20
   Dextrin + 5 H2O => 6 D-glucose  (cytoplasm)
   Genes: ERR2221384.contigs.RAST.CDS.1622
   MetaNetX MNXR94314

7. glycogen synthase (ADPGlc) (GLCS1), EC 2.4.1.21
   ADP alpha-D-glucoside(2-) => ADP + Glycogen + H+  (cytoplasm)
   Genes: ERR2221384.contigs.RAST.CDS.316
   MetaNetX MNXR80378

8. glycogen phosphorylase (GLCP)
   Glycogen + phosphate => D-Glucose 1-phosphate  (cytoplasm)
   Genes: ERR2221384.contigs.RAST.CDS.315
   MetaNetX MNXR93939

9. Isomaltose 6-alpha-D-glucanohydrolase (ISOMALT), EC 3.2.1.10
   H2O + Isomaltose, Brachiose => 2 D-glucose  (cytoplasm)
   Genes: ERR2221384.contigs.RAST.CDS.1622
   MetaNetX MNXR93734

10. maltose-6-phosphate hydrolase (MALT6PH), EC 3.2.1.122
   H2O + Maltose 6-phosphate => D-Glucose 6-phosphate + D-glucose  (cytoplasm)
   Genes: ERR2221384.contigs.RAST.CDS.884
   MetaNetX MNXR93691

11. Maltodextrin glucosidase (maltoheptaose) (MLTG5), EC 3.2.1.1
   H2O + maltoheptaose => D-glucose + Maltohexaose  (cytoplasm)
   Genes: ERR2221384.contigs.RAST.CDS.1622
   MetaNetX MNXR94230

12. Maltodextrin glucosidase (maltohexaose) (MLTG4), EC 3.2.1.1
   H2O + Maltohexaose => D-glucose + maltopentaose  (cytoplasm)
   Genes: ERR2221384.contigs.RAST.CDS.1622
   MetaNetX MNXR94229

13. Maltodextrin glucosidase (maltopentaose) (MLTG3), EC 3.2.1.1
   H2O + maltopentaose => D-glucose + Maltotetraose  (cytoplasm)
   Genes: ERR2221384.contigs.RAST.CDS.1622
   MetaNetX MNXR93798

14. Maltodextrin glucosidase (maltotetraose) (MLTG2), EC 3.2.1.1
   H2O + Maltotetraose => D-glucose + maltotriose  (cytoplasm)
   Genes: ERR2221384.contigs.RAST.CDS.1622
   MetaNetX MNXR94228

15. Maltodextrin Glucosidase (Maltotriose) (MLTG1), EC 3.2.1.20
   H2O + maltotriose => D-glucose + Maltose  (cytoplasm)
   Genes: ERR2221384.contigs.RAST.CDS.1622
   MetaNetX MNXR101619

16. Alpha-Glucosidase (MALT), EC 3.2.1.20
   H2O + Maltose => 2 D-glucose  (cytoplasm)
   Genes: ERR2221384.contigs.RAST.CDS.1622 or ERR2221384.contigs.RAST.CDS.1169
   KEGG R00028; MetaNetX MNXR101350

17. trehalose-6-phosphate hydrolase (TRE6PH), EC 3.2.1.93
   H2O + alpha,alpha-Trehalose 6-phosphate => D-Glucose 6-phosphate + D-glucose  (cytoplasm)
   Genes: ERR2221384.contigs.RAST.CDS.1296
   MetaNetX MNXR93690